Sulfur cycle - Komagataeibacter sucrofermentans
KEGG pathway ksu01320
Organism: Komagataeibacter sucrofermentans (Prokaryotes > Bacteria > Alphaproteobacteria > Komagataeibacter)
Genes are placed on KEGG's reference pathway by orthology. The organism may not use every step.
Class: Pathway map

Sulfur is one of the six most common chemical elements CHNOPS that constitute living organisms. This map shows a biogeochemical cycle of sulfur compounds and how different microorganisms are responsible for chemical transformations under different environments including atmospheric, hydrospheric and lithospheric environments. Details of chemical reactions and responsible enzymes are shown in map00920 for Sulfur metabolism. Here chemical transformations are represented by KEGG modules, including sulfur reduction from elemental sulfur to hydrogen sulfide by sulfur-reducing bacteria and archaea, sulfide oxidation from hydrogen sulfide to elemental sulfur by sulfur-oxidizing phototrophs, sulfur oxidataion from thiosulfate to sulfate by sulfur-oxidizing chemotrophs, dissimilatory sulfate reduction by sulfate-reducing bacteria and archaea, and assimilatory sulfate reduction by both prokaryotes and eukaryotes excluding animals.

Assimilatory sulfate reduction, sulfate => H2S (module M00176, partly present):
1) Sulfate => Adenylyl sulfate. ATP + Sulfate <=> Diphosphate + Adenylyl sulfate (R00529, EC 2.7.7.4). Catalysed by bifunctional enzyme CysN/CysC: cysC (ACM0P6_03310); sulfate adenylyltransferase subunit 2: cysD (ACM0P6_03315).
2) Adenylyl sulfate => 3'-Phosphoadenylyl sulfate. ATP + Adenylyl sulfate <=> ADP + 3'-Phosphoadenylyl sulfate (R00509, EC 2.7.1.25). Catalysed by bifunctional enzyme CysN/CysC: cysC.
3) 3'-Phosphoadenylyl sulfate => Sulfite. Thioredoxin + 3'-Phosphoadenylyl sulfate <=> Thioredoxin disulfide + Sulfite + Adenosine 3',5'-bisphosphate (R02021, EC 1.8.4.8). Catalysed by phosphoadenosine phosphosulfate reductase: ACM0P6_03320.
4) Sulfite => Hydrogen sulfide. Hydrogen sulfide + 3 NADP+ + 3 H2O <=> Sulfite + 3 NADPH + 3 H+ (R00858, EC 1.8.1.2). Catalysed by sulfite reductase (NADPH) hemoprotein beta-component: ACM0P6_03300.

Modules complete in this genome:
  Cysteine biosynthesis, serine => cysteine (M00021)
